Cardiolipin Biosynthesis CL(a-13:0/a-13:0/i-16:0/i-21:0)[rac] (SMP0541697)

Organism: Bos taurus
Category: Metabolite Pathway / Metabolic
Propagated by homology from SMP0356351

Reactions among these elements
1. Dihydroxyacetone phosphate + NADH => Glycerol 3-phosphate + NAD; catalyst: Glycerol-3-phosphate dehydrogenase [NAD(+)], cytoplasmic (GPD1)
2. Anteisotridecanoyl-CoA + Glycerol 3-phosphate => Coenzyme A + LysoPA(a-13:0/0:0); catalyst: Glycerol-3-phosphate acyltransferase
3. LysoPA(a-13:0/0:0) + Anteisotridecanoyl-CoA => PA(a-13:0/a-13:0) + Coenzyme A; catalyst: 1-Acyl-sn-glycerol-3-phosphate acyltransferase epsilon
4. Cytidine triphosphate + PA(a-13:0/a-13:0) => Pyrophosphate + CDP-DG(a-13:0/a-13:0); catalyst: Phosphatidate cytidylyltransferase 2
5. CDP-DG(a-13:0/a-13:0) + Glycerol 3-phosphate => PGP(a-13:0/a-13:0) + Cytidine monophosphate; catalyst: CDP-diacylglycerol--glycerol-3-phosphate 3-phosphatidyltransferase, mitochondrial

Proteins
Glycerol-3-phosphate dehydrogenase [NAD(+)], cytoplasmic (GPD1, Q5EA88); Glycerol-3-phosphate dehydrogenase [NAD(+)], cytoplasmic (GPD1, Q2HJE6); Phosphatidate cytidylyltransferase 2 (CDS2, A0JNC1); CDP-diacylglycerol--glycerol-3-phosphate 3-phosphatidyltransferase, mitochondrial (PGS1, Q2KJ28); Glycerol-3-phosphate acyltransferase; 1-Acyl-sn-glycerol-3-phosphate acyltransferase epsilon; Phosphatidylglycerophosphatase and protein-tyrosine phosphatase 1; Cardiolipin synthase

Genes in the diagram
GPAM, AGPAT4, PTPMT1, CRLS1

Metabolites
Anteisotridecanoyl-CoA; CDP-DG(a-13:0/a-13:0); CDP-DG(i-16:0/i-21:0); Coenzyme A; Cytidine monophosphate; Cytidine triphosphate; Dihydroxyacetone phosphate; Glycerol 3-phosphate; Hydrogen Ion; LysoPA(a-13:0/0:0); NAD; NADH; PA(a-13:0/a-13:0); PG(16:0/16:0); PGP(a-13:0/a-13:0); Phosphate; Pyrophosphate; Water

Summary
Cardiolipin (CL) is an important component of the inner mitochondrial membrane where it constitutes about 20% of the total lipid composition. It is essential for the optimal function of numerous enzymes that are involved in mitochondrial energy metabolism (Wikipedia). Cardiolipin biosynthesis occurs mainly in the mitochondria, but there also exists an alternative synthesis route for CDP-diacylglycerol that takes place in the endoplasmic reticulum. This second route may supplement this pathway. All membrane-localized enzymes are coloured dark green in the image. First, dihydroxyacetone phosphate (or glycerone phosphate) from glycolysis is used by the cytosolic enzyme glycerol-3-phosphate dehydrogenase [NAD(+)] to synthesize sn-glycerol 3-phosphate. Second, the mitochondrial outer membrane enzyme glycerol-3-phosphate acyltransferase esterifies an acyl-group to the sn-1 position of sn-glycerol 3-phosphate to form 1-acyl-sn-glycerol 3-phosphate (lysophosphatidic acid or LPA). Third, the enzyme 1-acyl-sn-glycerol-3-phosphate acyltransferase converts LPA into phosphatidic acid (PA or 1,2-diacyl-sn-glycerol 3-phosphate) by esterifying an acyl-group to the sn-2 position of the glycerol backbone. PA is then transferred to the inner mitochondrial membrane to continue cardiolipin synthesis. Fourth, magnesium-dependent phosphatidate cytidylyltransferase catalyzes the conversion of PA into CDP-diacylglycerol. Fifth, CDP-diacylglycerol--glycerol-3-phosphate 3-phosphatidyltransferase synthesizes phosphatidylglycerophosphate (PGP). Sixth, phosphatidylglycerophosphatase and protein-tyrosine phosphatase dephosphorylates PGP to form phosphatidylglycerol (PG). Last, cardiolipin synthase catalyzes the synthesis of cardiolipin by transferring a phosphatidyl group from a second CDP-diacylglycerol to PG. It requires a divalent metal cation cofactor.

References
PMID 16305752, PMID 16276094, PMID 19393038